45067.5 (emmamglass/PATHGENN): Steroid biosynthesis
Organism: Legionella lansingensis
8 reactions and 3 genes.
The model file names no subsystems; reactions are grouped by the subsystem or pathway that their identifiers have in BiGG, VMH, KEGG or MetaCyc, so a group may be only a fragment of its pathway.
The model names genes by KEGG entries, such as hhy:Halhy_6584. These are probably homologs, not this organism's own genes.

1. 5alpha-cholest-7-en-3beta-ol, NAD(P)H:oxygen 5-oxidoreductase (rxn15679_c), EC 1.14.21.6
   Episterol + NADP <=> 5-Dehydroepisterol + NADPH + H+  (cytosol)
   Genes: hhy:Halhy_6584 or hch:HCH_01597

2. R07491 (rxn33738_c), EC 1.14.21.6, 1.3.3.-
   Episterol <=> 2 H+ + 5-Dehydroepisterol  (cytosol)
   Genes: hhy:Halhy_6584 or hch:HCH_01597

3. rxn07317 (rxn07317_c), EC 1.14.21.6
   delta7-Avenasterol <=> 5-Dehydroavenasterol + 2 H+  (cytosol)
   Genes: hhy:Halhy_6584 or hch:HCH_01597

4. rxn07318 (rxn07318_c), EC 1.3.1.21
   2 H+ + 5-Dehydroavenasterol <=> Isofucosterol  (cytosol)
   Genes: llg:44548918_01594

5. Delta7-Sterol-C5(6)-Desaturase (rxn35629_c), EC 1.14.21.6
   Lathosterol + NADPH + O2 + H+ => Provitamin D3 + 2 H2O + NADP  (cytosol)
   Genes: hhy:Halhy_6584 or hch:HCH_01597

6. Cholesterol:NAD+ delta7-oxidoreductase (rxn32529_c), EC 1.3.1.21
   NADH + H+ + Provitamin D3 <=> Cholesterol + NAD  (cytosol)
   Genes: llg:44548918_01594

7. 7-dehydrocholesterol reductase (rxn38682_c), EC 1.3.1.21
   NADP + Cholesterol <=> NADPH + H+ + Provitamin D3  (cytosol)
   Genes: llg:44548918_01594

8. rxn07323 (rxn07323_c), EC 1.3.1.21
   24-Methylenecholesterol => 2 H+ + 5-Dehydroepisterol  (cytosol)
   Genes: llg:44548918_01594

Genes: hhy:Halhy_6584, hch:HCH_01597, llg:44548918_01594